# Biosynthesis of unsaturated fatty acids - Klebsiella pneumoniae 30684/NJST258_2
KEGG pathway kps01040
Organism: Klebsiella pneumoniae 30684/NJST258_2 (Prokaryotes > Bacteria > Enterobacteria > Klebsiella)
Derived from the reference map by orthology, which does not show that the pathway is active here.
Class: Metabolism > Lipid metabolism

## Reactions
Palmitoyl-CoA => Hexadecanoic acid. Palmitoyl-CoA + H2O <=> CoA + Hexadecanoic acid (R01274, EC 3.1.2.2, 3.1.2.20, 3.1.2.-). Catalysed by acyl-CoA thioesterase I: KPNJ2_04167; acyl-CoA thioesterase II: KPNJ2_04228; acyl-CoA thioesterase: KPNJ2_03256.
